One subsystem of E_coli_iJO1366_cytosolic_SCC (ankueken/SCC), a genome-scale metabolic model of Escherichia coli str. K-12 substr. MG1655: 4 reactions and 4 genes.

1. glyoxalate carboligase, EC 4.1.1.47
   2 Glyoxylate + H+ => 2-Hydroxy-3-oxopropanoate + CO2  (cytosol)
   Genes: gcl [b0507]

2. glycerate kinase, EC 2.7.1.31
   ATP + (R)-Glycerate => 3-Phospho-D-glycerate + ADP + H+  (cytosol)
   Genes: glxK [b0514]

3. Glycolate dehydrogenase (NAD), EC 1.1.1.26, 1.1.1.29, 1.1.1.79
   Glyoxylate + H+ + NADH => Glycolate + NAD+  (cytosol)
   Genes: ghrB [b3553] or ghrA [b1033]

4. Glycolate dehydrogenase (NADP), EC 1.1.1.26
   Glyoxylate + H+ + NADPH => Glycolate + NADP+  (cytosol)
   Genes: ghrA [b1033] or ghrB [b3553]

Subsystem: Glyoxylate Metabolism